One subsystem of EMBL GEMs Bacteroides fragilis YCH46, a genome-scale metabolic model of Bacteroides fragilis YCH46: 13 reactions and 12 genes.
The model file names no subsystems; reactions are grouped by the subsystem or pathway that their identifiers have in BiGG, VMH, KEGG or MetaCyc, so a group may be only a fragment of its pathway.

1. 2-dehydro-3-deoxy-phosphogluconate aldolase, EC 4.1.2.55
   2-Dehydro-3-deoxy-D-gluconate 6-phosphate → Glyceraldehyde 3-phosphate + Pyruvate  (cytosol)
   Genes: YP_099983.1

2. Transaldolase, EC 2.2.1.2
   Glyceraldehyde 3-phosphate + Sedoheptulose 7-phosphate ⇌ D-Erythrose 4-phosphate + D-Fructose 6-phosphate  (cytosol)
   Genes: YP_100521.1

3. Sedoheptulose 1,7-bisphosphate D-glyceraldehyde-3-phosphate-lyase, EC 4.1.2.13
   Sedoheptulose 1,7-bisphosphate ⇌ Dihydroxyacetone phosphate + D-Erythrose 4-phosphate  (cytosol)

4. Transketolase, EC 2.2.1.1
   D-Erythrose 4-phosphate + D-Xylulose 5-phosphate ⇌ D-Fructose 6-phosphate + Glyceraldehyde 3-phosphate  (cytosol)
   Genes: YP_098934.1

5. Transketolase, EC 2.2.1.1
   Alpha-D-Ribose 5-phosphate + D-Xylulose 5-phosphate ⇌ Glyceraldehyde 3-phosphate + Sedoheptulose 7-phosphate  (cytosol)
   Genes: YP_098934.1

6. Phosphofructokinase (s7p), EC 2.7.1.11
   ATP + Sedoheptulose 7-phosphate → ADP + H+ + Sedoheptulose 1,7-bisphosphate  (cytosol)
   Genes: YP_097500.1

7. Glucose 6-phosphate dehydrogenase, EC 1.1.1.49
   D-Glucose 6-phosphate + NADP+ ⇌ 6-phospho-D-glucono-1,5-lactone + H+ + NADPH  (cytosol)
   Genes: YP_099136.1

8. 6-phosphogluconolactonase, EC 3.1.1.31
   6-phospho-D-glucono-1,5-lactone + H2O → 6-Phospho-D-gluconate + H+  (cytosol)
   Genes: YP_098410.1 or YP_099137.1

9. Phosphogluconate dehydrogenase, EC 1.1.1.44
   6-Phospho-D-gluconate + NADP+ → CO2 + NADPH + D-Ribulose 5-phosphate  (cytosol)
   Genes: YP_099135.1

10. Ribulose 5-phosphate 3-epimerase, EC 5.1.3.1
   D-Ribulose 5-phosphate ⇌ D-Xylulose 5-phosphate  (cytosol)
   Genes: YP_101178.1

11. Ribose-5-phosphate isomerase, EC 5.3.1.6
   Alpha-D-Ribose 5-phosphate ⇌ D-Ribulose 5-phosphate  (cytosol)
   Genes: YP_098933.1 or YP_100954.1

12. Glucose 6 phosphate isomerase, EC 5.3.1.9
   D-Glucose 6-phosphate ⇌ Beta D glucose 6 phosphate  (cytosol)
   Genes: YP_101088.1

13. Beta-D-Glucose-6-phosphate NADP+ 1-oxoreductase, EC 1.1.1.49
   NADP+ + Beta D glucose 6 phosphate → 6-phospho-D-glucono-1,5-lactone + H+ + NADPH  (cytosol)
   Genes: YP_099136.1

Subsystem: Pentose phosphate pathway